370_genome (pavan-kumar-s/community_modelling): L-valine degradation III (oxidative Stickland reaction)
Organism: an organism or community that the file does not name
3 reactions and 2 genes.

1. L-Leucine:2-oxoglutarate aminotransferase, EC 2.6.1.42
   2-Oxoglutarate + L-Leucine <-> L-Glutamate + 4MOP  (cytosol)
   Genes: NODE_1_553778_554845 or NODE_1_156009_157103
   KEGG R01090; MetaNetX MNXR96229

2. L-Valine:2-oxoglutarate aminotransferase, EC 2.6.1.42
   2-Oxoglutarate + L-Valine <-> L-Glutamate + 3-Methyl-2-oxobutanoate  (cytosol)
   Genes: NODE_1_553778_554845 or NODE_1_156009_157103
   KEGG R01214; MetaNetX MNXR96230

3. L-Isoleucine:2-oxoglutarate aminotransferase, EC 2.6.1.42
   2-Oxoglutarate + L-Isoleucine <-> L-Glutamate + 3MOP  (cytosol)
   Genes: NODE_1_553778_554845 or NODE_1_156009_157103
   KEGG R02199; MetaNetX MNXR96228